# Nitrogen cycle - Celerinatantimonas diazotrophica
KEGG pathway cdiz01310
Organism: Celerinatantimonas diazotrophica (Prokaryotes > Bacteria > other Gammaproteobacteria > Celerinatantimonas)
Derived from the reference map by orthology, which does not show that the pathway is active here.
Class: Pathway map

This map is essentially the same as map00910 Nitrogen metabolism, but an emphasis here is how chemical compounds are transformed as a biogeochemical cycle and how different microorganisms are involved in specific transformation processes represented by KEGG module M numbers. They include: nitrogen fixation of converting atmospheric nitrogen to ammonia by diazotrophs, such as Rhizobium and Klebsiella, nitrification or oxidation of ammonia to nitrite and nitrate by denitrifying bacteria, such as Nitrosospira, denitrification or reduction of nitrate ultimately to molecular nitrogen by denitrifying bacteria, such as Pseudomonas, dissimilatory nitrate reduction from nitrate to ammonia by many bacteria including Enterobacteria, and annamox or anaerobic ammonium oxidation for conversion of nitrite and ammonium ion directly to molecular nitrogen by certain Planctomycetota. In the nitrogen cycle, eukaryotes are involved only in the energy-consuming assimilatory nitrate reduction. More details of organism groups responsible for each transformation step can be viewed from Taxonomy mapping.

Reactions:
* Nitrogen => Ammonia. 16 ATP + Nitrogen + 8 Reduced ferredoxin + 8 H+ + 16 H2O <=> 16 Orthophosphate + 16 ADP + 8 Oxidized ferredoxin + 2 Ammonia + Hydrogen (R05185, EC 1.18.6.1). Catalysed by nitrogenase molybdenum-iron protein alpha chain: nifD_2 (CEDIAZO_02299); nitrogenase iron protein NifH: nifH1 (CEDIAZO_02300); nitrogenase molybdenum-iron protein beta chain: nifK_2 (CEDIAZO_02298).

Modules complete in this genome:
* Nitrogen fixation, nitrogen => ammonia (M00175)
